One subsystem of Path2Models BMID000000141946, a genome-scale metabolic model of Spirochaeta caldaria (strain ATCC 51460 / DSM 7334 / H1): 5 reactions and 9 genes.
The model assigns no subsystems; reactions are grouped by the KEGG pathway of their KEGG reaction, so a group may be only a fragment of its pathway. Arrows are two-way because the pipeline did not curate directions.

- H2O + (2E)-Octadecenoyl-[acp] <-> 3-Hydroxyoctadecanoyl-[acp] in the intracellular. R07764 (EC 4.2.1.134), encoded by Spica_2039.
- H(+) + 3-Oxostearoyl-[acp] + NADPH <-> 3-Hydroxyoctadecanoyl-[acp] + NADP(+) in the intracellular. R07763 (EC 1.1.1.100), encoded by Spica_0233 or Spica_0306 or Spica_2037.
- H(+) + 3-oxooctadecanoyl-CoA(4-) + NADPH <-> 3-hydroxyoctadecanoyl-CoA(4-) + NADP(+) in the intracellular. R07759 (EC 1.1.1.-, 1.1.1.211, 1.1.1.330), encoded by Spica_0233 or Spica_0306 or Spica_2037.
- CO(2) + 3-Oxostearoyl-[acp] + holo-[acyl-carrier protein] <-> carboxyacetyl-[acyl-carrier protein] + palmitoyl-[acyl-carrier protein] in the intracellular. R07762 (EC 2.3.1.179, 2.3.1.199, 2.3.1.41), encoded by Spica_2038.
- H2O + palmitoyl-CoA <-> H(+) + palmitate + CoA in the intracellular. Palmitoyl-CoA hydrolase (EC 3.1.2.2, 3.1.2.22), encoded by Spica_0294 or Spica_2330 or Spica_2779 or Spica_2857.

Subsystem: Biosynthesis of unsaturated fatty acids